One subsystem of 2702.167 (emmamglass/bacterialvaginosis_interactions), a genome-scale metabolic model of Gardnerella vaginalis: 20 reactions and 2 genes.
The model file names no subsystems; reactions are grouped by the subsystem or pathway that their identifiers have in BiGG, VMH, KEGG or MetaCyc, so a group may be only a fragment of its pathway.
Identifiers like gvg:HMPREF0421_20841 are KEGG genes, often of other species, which seem to stand in for this genome's matching genes.

1. Trichloroethanol:NAD+ oxidoreductase, EC 1.1.1.1
   Chloral hydrate + NADH + H+ <-> Trichloroethanol + H2O + NAD  (cytosol)
   Genes: gvg:HMPREF0421_20841

2. glutathione-S-transferase, EC 2.5.1.18
   2,3-Epoxyaflatoxin B1 + GSH <-> Aflatoxin B1exo-8,9-epoxide-GSH  (cytosol)
   Genes: abs:AZOBR_p1130155

3. 1,1-Dichloroethylene-Epoxide:Glutathione S-(Chloroepoxyethyl)Transferase [2-(S-Glutathionyl)Acetyl-Chloride-Forming], EC 2.5.1.18
   2,2-Dichlorooxirane + GSH <-> 2-(S-Glutathionyl)acetyl chloride + H+ + Cl-  (cytosol)
   Genes: abs:AZOBR_p1130155

4. Trichloroethene:Glutathione S-(1,2-Dichlorovinyl)Transferase, EC 2.5.1.18
   TCE + GSH <-> DCVG + H+ + Cl-  (cytosol)
   Genes: abs:AZOBR_p1130155

5. 2-(S-Glutathionyl)Acetyl-Chloride:Glutathione 2-(S-Glutathionyl)Acetyltransferase, EC 2.5.1.18
   GSH + 2-(S-Glutathionyl)acetyl chloride <-> 2-(S-Glutathionyl)acetyl glutathione + H+ + Cl-  (cytosol)
   Genes: abs:AZOBR_p1130155

6. Chloroacetyl-Chloride:Glutathione S-Chloroacetyltransferase, EC 2.5.1.18
   Chloroacetyl chloride + GSH <-> S-(2-Chloroacetyl)glutathione + H+ + Cl-  (cytosol)
   Genes: abs:AZOBR_p1130155

7. 1-Nitro-5-Hydroxy-6-Glutathionyl-5,6-Dihydronaphthalene Glutathione-Lyase (Epoxide-Forming), EC 2.5.1.18
   1-Nitronaphthalene-5,6-oxide + GSH <-> 1-Nitro-5-hydroxy-6-glutathionyl-5,6-dihydronaphthalene  (cytosol)
   Genes: abs:AZOBR_p1130155

8. 1-Nitro-7-Hydroxy-8-Glutathionyl-7,8-Dihydronaphthalene Glutathione-Lyase (Epoxide-Forming), EC 2.5.1.18
   1-Nitronaphthalene-7,8-oxide + GSH <-> 1-Nitro-7-hydroxy-8-glutathionyl-7,8-dihydronaphthalene  (cytosol)
   Genes: abs:AZOBR_p1130155

9. 2,3-Dihydro-2-S-Glutathionyl-3-Hydroxy Bromobenzene Glutathione-Lyase (Epoxide-Forming), EC 2.5.1.18
   Bromobenzene-2,3-oxide + GSH <-> 2,3-Dihydro-2-S-glutathionyl-3-hydroxy bromobenzene  (cytosol)
   Genes: abs:AZOBR_p1130155

10. 7,8-dihydro-7-hydroxy-8-S-glutathionyl-benzo[a]pyrene hydrolase, EC 2.5.1.18
   Benzo[a]pyrene-cis-7,8-dihydrodiol + GSH <-> 7,8-Dihydro-7-hydroxy-8-S-glutathionyl-benzo[a]pyrene + H2O  (cytosol)
   Genes: abs:AZOBR_p1130155

11. (1S)-Hydroxy-(2S)-Glutathionyl-1,2-Dihydronaphthalene Glutathione-Lyase (Epoxide-Forming), EC 2.5.1.18
   (1S,2R)-Naphthalene epoxide + GSH <-> (1S)-Hydroxy-(2S)-glutathionyl-1,2-dihydronaphthalene  (cytosol)
   Genes: abs:AZOBR_p1130155

12. S-(2,2-Dichloro-1-Hydroxy)Ethyl-Glutathione 2,2-Dichloroacetaldehyde-Lyase (Glutathione-Forming), EC 2.5.1.18
   2,2-Dichloroacetaldehyde + GSH <-> S-(2,2-Dichloro-1-hydroxy)ethyl glutathione  (cytosol)
   Genes: abs:AZOBR_p1130155

13. 4,5-Dihydro-4-Hydroxy-5-S-Glutathionyl-Benzo[A]Pyrene Glutathione-Lyase (Epoxide-Forming), EC 2.5.1.18
   Benzo[a]pyrene-4,5-oxide + GSH <-> 4,5-Dihydro-4-hydroxy-5-S-glutathionyl-benzo[a]pyrene  (cytosol)
   Genes: abs:AZOBR_p1130155

14. 2-Bromoacetaldehyde:Glutathione S-(Formylmethyl)Transferase, EC 2.5.1.18
   2-Bromoacetaldehyde + GSH <-> HBr + S-(Formylmethyl)glutathione + H+  (cytosol)
   Genes: abs:AZOBR_p1130155

15. 1,2-Dibromoethane:Glutathione Ethylenetransferase, EC 2.5.1.18
   1,2-Dibromoethane + GSH <-> Glutathione episulfonium ion + H+ + 2 HBr  (cytosol)
   Genes: abs:AZOBR_p1130155

16. (1R)-Glutathionyl-(2R)-Hydroxy-1,2-Dihydronaphthalene Glutathione-Lyase (Epoxide-Forming), EC 2.5.1.18
   GSH + (1S,2R)-Naphthalene epoxide <-> (1R)-Glutathionyl-(2R)-hydroxy-1,2-dihydronaphthalene  (cytosol)
   Genes: abs:AZOBR_p1130155

17. 3,4-Dihydro-3-Hydroxy-4-S-Glutathionyl Bromobenzene Glutathione-Lyase (Epoxide-Forming), EC 2.5.1.18
   Bromobenzene-3,4-oxide + GSH <-> 3,4-Dihydro-3-hydroxy-4-S-glutathionyl bromobenzene  (cytosol)
   Genes: abs:AZOBR_p1130155

18. 1-Nitro-5-Glutathionyl-6-Hydroxy-5,6-Dihydronaphthalene Glutathione-Lyase (Epoxide-Forming), EC 2.5.1.18
   GSH + 1-Nitronaphthalene-5,6-oxide <-> 1-Nitro-5-glutathionyl-6-hydroxy-5,6-dihydronaphthalene  (cytosol)
   Genes: abs:AZOBR_p1130155

19. (1R)-Hydroxy-(2R)-Glutathionyl-1,2-Dihydronaphthalene Glutathione-Lyase (Epoxide-Forming), EC 2.5.1.18
   (1R,2S)-Naphthalene epoxide + GSH <-> (1R)-Hydroxy-(2R)-glutathionyl-1,2-dihydronaphthalene  (cytosol)
   Genes: abs:AZOBR_p1130155

20. 1-Nitro-7-Glutathionyl-8-Hydroxy-7,8-Dihydronaphthalene Glutathione-Lyase (Epoxide-Forming), EC 2.5.1.18
   GSH + 1-Nitronaphthalene-7,8-oxide <-> 1-Nitro-7-glutathionyl-8-hydroxy-7,8-dihydronaphthalene  (cytosol)
   Genes: abs:AZOBR_p1130155

Subsystem: Metabolism of xenobiotics by cytochrome P450